SRR9274701.asm1 (Gibbons-Lab/2021_microbiome_course_data): Transport, Outer Membrane Porin
Organism: an organism or community that the file does not name
77 reactions and 1 gene.
The model file names no subsystems; reactions are grouped by the subsystem or pathway that their identifiers have in BiGG, VMH, KEGG or MetaCyc, so a group may be only a fragment of its pathway.

reaction | equation | compartment | EC | gene rule | PMID
ABUTtex: 4-aminobutyrate transport via diffusion (extracellular to periplasm) | 4-Aminobutanoate [extracellular space] <-> 4-Aminobutanoate [periplasm] | several | - | - | -
ACGAtex: N-Acetyl-D-glucosamine transport via diffusion (extracellular to periplasm) | N-Acetyl-D-glucosamine [extracellular space] <-> N-Acetyl-D-glucosamine [periplasm] | several | - | - | -
ADEtex: Adenine transport via diffusion (extracellular to periplasm) | Adenine [extracellular space] <-> Adenine [periplasm] | several | - | - | -
AEPtex: AEP transport via diffusion extracellular to periplasm | 2-Aminoethylphosphonate [extracellular space] <-> 2-Aminoethylphosphonate [periplasm] | several | - | - | -
AKGtex: Alpha-ketoglutarate transport via diffusion (extracellular to periplasm) | 2-Oxoglutarate [extracellular space] <-> 2-Oxoglutarate [periplasm] | several | - | - | -
ALAtex: L-alanine transport via diffusion (extracellular to periplasm) | L-Alanine [extracellular space] <-> L-Alanine [periplasm] | several | - | - | -
ANHGMtex: GlcNAc-anhMurNAc transport via diffusion (extracellular to periplasm) | N-Acetyl-D-glucosamine(anhydrous)N-Acetylmuramic acid [extracellular space] <-> N-Acetyl-D-glucosamine(anhydrous)N-Acetylmuramic acid [periplasm] | several | - | - | -
ARBTtex: Arbutin transport via diffusion (extracellular to periplasm) | Arbutin [extracellular space] -> Arbutin [periplasm] | several | - | - | -
ARBtex: L-arabinose transport via diffusion (extracellular to periplasm) | L-Arabinose [extracellular space] <-> L-Arabinose [periplasm] | several | - | - | -
ARGtex: L-arginine transport via diffusion (extracellular to periplasm) | L-Arginine [extracellular space] <-> L-Arginine [periplasm] | several | - | - | -
ASNtex: L-asparagine transport via diffusion (extracellular to periplasm) | L-Asparagine [extracellular space] <-> L-Asparagine [periplasm] | several | - | - | -
ASO3tex: Arsenite transport via diffusion (extracellular to periplasm) | Arsenite [extracellular space] <-> Arsenite [periplasm] | several | - | - | -
ASPtex: L-aspartate transport via diffusion (extracellular to periplasm) | L-Aspartate [extracellular space] <-> L-Aspartate [periplasm] | several | - | - | -
BALAtex: Beta-alanine transport via diffusion (extracellular to periplasm) | Beta-Alanine [extracellular space] <-> Beta-Alanine [periplasm] | several | - | - | -
CD2tex: Cadmium (Cd+2) transport via diffusion (extracellular to periplasm) | Cadmium [extracellular space] <-> Cadmium [periplasm] | several | - | - | -
CHTBStex: Chitobiose transport via diffusion (extracellular to periplasm) | N,N'-diacetylchitobiose [extracellular space] <-> N,N'-diacetylchitobiose [periplasm] | several | - | - | -
CITtex: Citrate transport via diffusion (extracellular to periplasm) | Citrate [extracellular space] <-> Citrate [periplasm] | several | - | - | -
CLBtex: Cellobiose transport transport via diffusion extracellular to periplasm | Cellobiose [extracellular space] <-> Cellobiose [periplasm] | several | - | - | -
CLtex: Chloride (Cl-1) transport via diffusion (extracellular to periplasm) | Chloride [extracellular space] <-> Chloride [periplasm] | several | - | - | -
CMtex: Chloramphenicol transport via diffusion (extracellular to periplasm) | Chloramphenicol [extracellular space] <-> Chloramphenicol [periplasm] | several | - | - | -
CO2tex: CO2 transport via diffusion (extracellular to periplasm) | CO2 [extracellular space] <-> CO2 [periplasm] | several | - | none (spontaneous) | -
CRNtex: L-carnitine transport via diffusion (extracellular to periplasm) | L-Carnitine [extracellular space] <-> L-Carnitine [periplasm] | several | - | - | -
DAPtex: 1,5-Diaminopentane transport via diffusion (extracellular to periplasm) | 1,5-Diaminopentane [extracellular space] <-> 1,5-Diaminopentane [periplasm] | several | - | - | -
DCAtex: Decanoate transport via diffusion (extracellular to periplasm) | Decanoate (n-C10:0) [extracellular space] <-> Decanoate (n-C10:0) [periplasm] | several | - | - | -
DSERtex: D-serine transport via diffusion (extracellular to periplasm) | D-Serine [extracellular space] <-> D-Serine [periplasm] | several | - | - | -
ETHAtex: Ethanolamine transport via diffusion (extracellular) | Ethanolamine [extracellular space] <-> Ethanolamine [periplasm] | several | - | - | -
FE2tex: Iron (II) transport via diffusion (extracellular to periplasm) | Fe2+ [extracellular space] <-> Fe2+ [periplasm] | several | - | - | -
FE3tex: Iron (III) transport via diffusion (extracellular to periplasm) | Iron (Fe3+) [extracellular space] <-> Iron (Fe3+) [periplasm] | several | - | - | -
G3PCtex: Glycero-3-phosphocholine transport via diffusion (extracellular to periplasm) | Sn-Glycero-3-phosphocholine [extracellular space] <-> Sn-Glycero-3-phosphocholine [periplasm] | several | - | - | -
G3PEtex: Glycero-3-phosphoethanolamine transport via diffusion (extracellular to periplasm) | Sn-Glycero-3-phosphoethanolamine [extracellular space] <-> Sn-Glycero-3-phosphoethanolamine [periplasm] | several | - | - | -
G3PItex: Glycero-3-phospho-1-inositol transport via diffusion (extracellular to periplasm) | Sn-Glycero-3-phospho-1-inositol [extracellular space] <-> Sn-Glycero-3-phospho-1-inositol [periplasm] | several | - | - | -
G3PStex: Glycerophosphserine transport via diffusion (extracellular to periplasm) | Glycerophosphoserine [extracellular space] <-> Glycerophosphoserine [periplasm] | several | - | - | -
GALtex: D-galactose transport via diffusion (extracellular to periplasm) | D-Galactose [extracellular space] <-> D-Galactose [periplasm] | several | - | - | -
GLNtex: L-glutamine transport via diffusion (extracellular to periplasm) | L-Glutamine [extracellular space] <-> L-Glutamine [periplasm] | several | - | - | -
GLYBtex: Glycine betaine transport via diffusion (extracellular to periplasm) | Glycine betaine [extracellular space] <-> Glycine betaine [periplasm] | several | - | - | -
H2Otex: H2O transport via diffusion (extracellular to periplasm) | H2O [extracellular space] <-> H2O [periplasm] | several | - | none (spontaneous) | -
HIStex: L-histidine transport via diffusion (extracellular to periplasm) | L-Histidine [extracellular space] <-> L-Histidine [periplasm] | several | - | - | -
HOMtex: L-homoserine transport via diffusion (extracellular to periplasm) | L-Homoserine [extracellular space] <-> L-Homoserine [periplasm] | several | - | - | -
HXAtex: Hexanoate transport via diffusion (extracellular to periplasm) | Hexanoate (n-C6:0) [extracellular space] <-> Hexanoate (n-C6:0) [periplasm] | several | - | - | -
ICITtex: Citrate transport via diffusion extracellular to periplasm | Isocitrate [extracellular space] <-> Isocitrate [periplasm] | several | - | - | -
LALALGLUtex: L-alanyl-L-glutamate transport via diffusion (extracellular to periplasm) | L-alanine-L-glutamate [extracellular space] <-> L-alanine-L-glutamate [periplasm] | several | - | - | -
LCTStex: Lactose transport via diffusion (extracellular to periplasm) | Lactose [extracellular space] <-> Lactose [periplasm] | several | - | - | -
LYStex: L-lysine transport via diffusion (extracellular to periplasm) | L-Lysine [extracellular space] <-> L-Lysine [periplasm] | several | - | - | -
MALtex: Malate transport via diffusion (extracellular to periplasm) | L-Malate [extracellular space] <-> L-Malate [periplasm] | several | - | - | -
MANtex: D-mannose transport via diffusion (extracellular to periplasm) | D-Mannose [extracellular space] <-> D-Mannose [periplasm] | several | - | - | -
METDtex: D-methionine transport via diffusion (extracellular to periplasm) | D-Methionine [extracellular space] <-> D-Methionine [periplasm] | several | - | - | -
MG2tex: Magnesium (Mg+2) transport via diffusion (extracellular to periplasm) | Magnesium [extracellular space] <-> Magnesium [periplasm] | several | - | - | -
MMETtex: S-methyl-L-methionine transport via diffusion (extracellular to periplasm) | S-Methyl-L-methionine [extracellular space] <-> S-Methyl-L-methionine [periplasm] | several | - | - | -
NH4tex: Ammonia transport via diffusion (extracellular to periplasm) | Ammonium [extracellular space] <-> Ammonium [periplasm] | several | - | none (spontaneous) | -
NI2tex: Nickel transport via diffusion (extracellular to periplasm) | Nickel [extracellular space] <-> Nickel [periplasm] | several | - | - | -
NO2tex: Nitrite transport via diffusion (extracellular to periplasm) | Nitrite [extracellular space] <-> Nitrite [periplasm] | several | - | - | -
NO3tex: Nitrate transport via diffusion (extracellular to periplasm) | Nitrate [extracellular space] <-> Nitrate [periplasm] | several | - | - | -
O2tex: Oxygen transport via diffusion (extracellular to periplasm) | O2 [extracellular space] <-> O2 [periplasm] | several | - | none (spontaneous) | -
OCTAtex: Octanoate transport via diffusion (extracellular to periplasm) | Octanoate (n-C8:0) [extracellular space] <-> Octanoate (n-C8:0) [periplasm] | several | - | - | -
ORNtex: Ornithine transport via diffusion (extracellular to periplasm) | Ornithine [extracellular space] <-> Ornithine [periplasm] | several | - | - | -
PACALDtex: Phenethylacetaldehyde transport via diffusion (extracellular to periplasm) | Phenylacetaldehyde [extracellular space] <-> Phenylacetaldehyde [periplasm] | several | - | - | -
PEAMNtex: Phenethylamine transport via diffusion (extracellular to periplasm) | Phenethylamine [extracellular space] <-> Phenethylamine [periplasm] | several | - | - | -
PHEtex: L-phenylalanine transport via diffusion (extracellular to periplasm) | L-Phenylalanine [extracellular space] <-> L-Phenylalanine [periplasm] | several | - | - | -
PPAtex: Propionate transport via diffusion | Propionate (n-C3:0) [extracellular space] <-> Propionate (n-C3:0) [periplasm] | several | - | - | -
PROtex: L-proline transport via diffusion (extracellular to periplasm) | L-Proline [extracellular space] <-> L-Proline [periplasm] | several | - | - | -
PTRCtex: Putrescine transport via diffusion (extracellular to periplasm) | Putrescine [extracellular space] <-> Putrescine [periplasm] | several | - | - | -
RAFFtex: Raffinose transport transport via diffusion extracellular to periplasm | Raffinose [extracellular space] <-> Raffinose [periplasm] | several | - | - | -
RIBtex: Ribose transport via diffusion (extracellular to periplasm) | D-Ribose [extracellular space] <-> D-Ribose [periplasm] | several | - | - | -
SELtex: Selenate transport via diffusion (extracellular to periplasm) | Selenate [extracellular space] <-> Selenate [periplasm] | several | - | - | -
SERtex: L-serine transport via diffusion (extracellular to periplasm) | L-Serine [extracellular space] <-> L-Serine [periplasm] | several | - | - | -
SKMtex: Shikimate transport via diffusion (extracellular to periplasm) | Shikimate [extracellular space] <-> Shikimate [periplasm] | several | - | - | -
SLNTtex: Selenite transport via diffusion (extracellular to periplasm) | Selenite [extracellular space] <-> Selenite [periplasm] | several | - | - | -
SO3tex: Sulfite transport via diffusion (extracellular to periplasm) | Sulfite [extracellular space] <-> Sulfite [periplasm] | several | - | - | -
SO4tex: Sulfate transport via diffusion (extracellular to periplasm) | Sulfate [extracellular space] <-> Sulfate [periplasm] | several | - | - | -
SUCRtex: Sucrose transport transport via diffusion (extracellular to periplasm) | Sucrose [extracellular space] <-> Sucrose [periplasm] | several | - | - | -
SUCtpp: Sucrose transport via permease | Sucrose [periplasm] -> Sucrose [cytosol] | several | - | k141_33_138 | -
TETtex: Tetrathionate transport via diffusion extracellular to periplasm | Tetrathionate [extracellular space] <-> Tetrathionate [periplasm] | several | - | - | -
TREtex: Trehalose transport via diffusion (extracellular to periplasm) | Trehalose [extracellular space] <-> Trehalose [periplasm] | several | - | - | -
TYRtex: L-tyrosine transport via diffusion (extracellular to periplasm) | L-Tyrosine [extracellular space] <-> L-Tyrosine [periplasm] | several | - | - | -
URATEtex: Uric acid transport | Urate [extracellular space] <-> Urate [periplasm] | several | - | - | -
URAtex: Uracil transport via diffusion (extracellular to periplasm) | Uracil [extracellular space] <-> Uracil [periplasm] | several | - | - | -
XYLtex: D-xylose transport via diffusion (extracellular to periplasm) | D-Xylose [extracellular space] <-> D-Xylose [periplasm] | several | - | - | -